Phenylalanine metabolism in Thermus oshimai
Subsystem of 56957.0 (lanl/friendlyNets), a genome-scale metabolic model of Thermus oshimai. It holds 7 reactions and 11 genes.
The model file names no subsystems; reactions are grouped by the subsystem or pathway that their identifiers have in BiGG, VMH, KEGG or MetaCyc, so a group may be only a fragment of its pathway.

1. 2-phenylacetamide amidohydrolase, EC 3.5.1.4
   2-Phenylacetamide + H2O + H+ ⇌ PACT + NH3  (cytosol)
   Genes: AFV75972.1

2. Phenylacetate:CoA ligase, EC 6.2.1.30
   ATP + CoA + PACT → Phenylacetyl-CoA + PPi + AMP + 2 H+  (cytosol)
   Genes: AFV76033.1

3. phenylacetyl-CoA:oxygen oxidoreductase (1,2-epoxidizing), EC 1.14.13.149
   NADPH + O2 + H+ + Phenylacetyl-CoA → 2-(1,2-Epoxy-1,2-dihydrophenyl)acetyl-CoA + H2O + NADP  (cytosol)
   Genes: AFV76043.1 or AFV76045.1 or AFV76046.1

4. acetaldehyde:NAD+ oxidoreductase (CoA-acetylating), EC 1.2.1.10
   Acetaldehyde + NAD + CoA ⇌ NADH + Acetyl-CoA + H+  (cytosol)
   Genes: AFV76853.1

5. 4-hydroxy-2-oxopentanoate pyruvate-lyase (acetaldehyde-forming), EC 4.1.3.39
   Pyruvate + Acetaldehyde ⇌ 4-Hydroxy-2-oxovalerate  (cytosol)
   Genes: AFV77450.1

6. L-Phenylalanine:2-oxoglutarate aminotransferase, EC 2.6.1.1, 2.6.1.5, 2.6.1.57
   2-Oxoglutarate + L-Phenylalanine ⇌ L-Glutamate + Phenylpyruvate  (cytosol)
   Genes: AFV76003.1 or AFV75278.1 or AFV75789.1

7. Phenylpyruvate:oxygen oxidoreductase (hydroxylating,decarboxylating), EC 1.13.11.27
   Phenylpyruvate + O2 → 2-Hydroxyphenylacetate + CO2  (cytosol)
   Genes: AFV77206.1